One subsystem of Model Exported from COBRA Toolbox (emilpaulitz/PCM), a genome-scale metabolic model of an organism or community that the file does not name: 7 reactions and 4 genes.

1. L-arogenate:NADP+ oxidoreductase, EC 1.3.1.78
   NADP+ + Arogenate + 0.11183 prot_G00126 => NADPH + L-Tyrosine + CO2, carbon dioxide  (chloroplast)
   Genes: ATAre_6_1G24410

2. Chorismate pyruvatemutase, EC 5.4.99.5
   Chorismate + 2.43541e-05 prot_G00731 => Prephenate  (chloroplast)
   Genes: ATAre_6_3G38150

3. Chorismate pyruvatemutase (reversible), EC 5.4.99.5
   Prephenate + 9.46846e-05 prot_G00731 => Chorismate  (chloroplast)
   Genes: ATAre_6_3G38150

4. L-arogenate:2-oxoglutarate aminotransferase (reversible), EC 2.6.1.57, 2.6.1.78
   Aspartate + Prephenate + 0.217949 prot_Q9SIE1 => Oxaloacetate + Arogenate  (chloroplast)
   Genes: At2g22250
   Note: Imported from aragem model, gpr from Uniprot

5. L-arogenate:2-oxoglutarate aminotransferase, EC 2.6.1.57, 2.6.1.78
   Oxaloacetate + Arogenate + 0.0283333 prot_Q9SIE1 => Aspartate + Prephenate  (chloroplast)
   Genes: At2g22250
   Note: Imported from aragem model, gpr from Uniprot

6. L-arogenate:2-oxoglutarate aminotransferase (reversible), EC 2.6.1.79
   Glutamate + Prephenate + 0.196537 prot_G00463 => alpha-Ketoglutarate, 2-Oxoglutarate + Arogenate  (chloroplast)
   Genes: ATAre_6_2G21880

7. L-arogenate:2-oxoglutarate aminotransferase, EC 2.6.1.79
   alpha-Ketoglutarate, 2-Oxoglutarate + Arogenate + 0.0589611 prot_G00463 => Glutamate + Prephenate  (chloroplast)
   Genes: ATAre_6_2G21880

Genes: ATAre_6_1G24410, ATAre_6_3G38150, At2g22250, ATAre_6_2G21880

Subsystem: MetaCyc:L-tyrosine biosynthesis II